KB1 (AGStecher/OMM12-Resource): L-carnitine degradation III
Organism: Enterococcus faecalis
4 reactions and 7 genes.

reaction | equation | compartment | EC | gene rule | PMID
rxn00159_c0: (S)-malate:NAD+ oxidoreductase (decarboxylating) | NAD + L-Malate => CO2 + Pyruvate + NADH | cytosol | 1.1.1.38 | QQR11936_1 | -
rxn00162_c0: oxaloacetate carboxy-lyase (pyruvate-forming) | H+ + Oxaloacetate => CO2 + Pyruvate | cytosol | 4.1.1.112, 4.1.1.3, 7.2.4.2 | ((QQR12717_1 or QQR13378_1) and QQR13382_1) or QQR11936_1 or QQR13377_1 | -
rxn00507_c0: Acetaldehyde:NADP+ oxidoreductase | H2O + NADP + Acetaldehyde => 2 H+ + NADPH + Acetate | cytosol | 1.2.1.4 | QQR11082_1 or QQR12626_1 | -
rxn03455_c0: 6-Oxohexanoate:NADP oxidoreductase | H2O + NADP + 6-Oxohexanoate <=> 2 H+ + NADPH + Adipate | cytosol | 1.2.1.4 | QQR11082_1 or QQR12626_1 | -